Amino sugar and nucleotide sugar metabolism in an organism or community that the file does not name
Subsystem of filled_rev_v2_KBase_model (marichards/methanococcus), a genome-scale metabolic model of an organism or community that the file does not name. It holds 8 reactions and 7 genes.
The model file names no subsystems; reactions are grouped by the subsystem or pathway that their identifiers have in BiGG, VMH, KEGG or MetaCyc, so a group may be only a fragment of its pathway.

1. Acetyl-CoA:D-glucosamine-1-phosphate N-acetyltransferase, EC 2.3.1.157
   Acetyl-CoA + D-Glucosamine1-phosphate -> CoA + N-Acetyl-D-glucosamine1-phosphate + H+  (cytosol_0)
   Genes: (kb|g.575.peg.1076) and (kb|g.575.peg.1076)

2. UTP:N-acetyl-alpha-D-glucosamine-1-phosphate uridylyltransferase, EC 2.7.7.23
   N-Acetyl-D-glucosamine1-phosphate + UTP <-> UDP-N-acetylglucosamine + PPi  (cytosol_0)
   Genes: (kb|g.575.peg.1076) and (kb|g.575.peg.1076)

3. UDP-N-acetyl-D-glucosamine 4-epimerase, EC 5.1.3.2, 5.1.3.7
   UDP-N-acetylglucosamine <-> UDP-N-acetyl-D-galactosamine  (cytosol_0)
   Genes: kb|g.575.peg.1090

4. UDP-N-acetyl-D-glucosamine 2-epimerase, EC 3.2.1.183, 5.1.3.14
   UDP-N-acetylglucosamine + H2O -> N-Acetyl-D-mannosamine + UDP  (cytosol_0)
   Genes: kb|g.575.peg.705 or kb|g.575.peg.357

5. UDP-N-acetyl-D-glucosamine 2-epimerase, EC 5.1.3.14
   UDP-N-acetylglucosamine <-> UDP-N-acetyl-D-mannosamine  (cytosol_0)
   Genes: kb|g.575.peg.705 or kb|g.575.peg.357

6. UDP-N-acetyl-D-mannosamine:NAD+ 1-oxidoreductase, EC 1.1.1.-, 1.1.1.336
   2 NAD + UDP-N-acetyl-D-mannosamine + H2O <-> 2 NADH + 3 H+ + UDP-N-acetyl-D-mannosaminouronate  (cytosol_0)
   Genes: kb|g.575.peg.706

7. UDP-N-acetyl-D-glucosamine:NAD+ 6-oxidoreductase, EC 1.1.1.136
   UDP-N-acetylglucosamine + 2 NAD + H2O <-> UDP-N-acetyl-D-glucosaminouronate + 2 NADH + 3 H+  (cytosol_0)
   Genes: kb|g.575.peg.353

8. D-Glucosamine 1-phosphate 1,6-phosphomutase, EC 5.4.2.10
   D-Glucosamine1-phosphate <-> D-Glucosamine phosphate  (cytosol_0)
   Genes: kb|g.575.peg.1077

Genes: kb|g.575.peg.1076, kb|g.575.peg.1090, kb|g.575.peg.1077, kb|g.575.peg.705, kb|g.575.peg.357, kb|g.575.peg.706, kb|g.575.peg.353